One subsystem of Faecimonas_sp017886705_corn_gapFilled_adapted (ParkinsonLab/Chicken_microbiome), a genome-scale metabolic model of an organism or community that the file does not name: 32 reactions and 3 genes.

reaction | equation | compartment | EC | gene rule | PMID
Butyryl-[acyl-carrier protein]:malonyl-CoA C-acyltransferase(decarboxylating, oxoacyl- and enoyl-reducing) | H+ + NADH + But-2-enoyl-[acyl-carrier protein] => NAD + Butyryl-ACP | cytosol | 2.3.1.85, 2.3.1.86 | k141_183_36281_34605 or k141_199_17654_19330 | -
butyryl-[acyl-carrier protein]:malonyl-[acyl-carrier-protein] C-acyltransferase (decarboxylating) | H+ + Butyryl-ACP + Malonyl-acyl-carrierprotein- => CO2 + 3-Oxohexanoyl-[acp] + ACP | cytosol | 2.3.1.85, 2.3.1.86 | k141_183_36281_34605 or k141_199_17654_19330 | -
(3R)-3-Hydroxyhexanoyl-[acyl-carrier-protein]:NADP+ oxidoreductase | NADP + D-3-Hydroxyhexanoyl-[acp] <=> H+ + NADPH + 3-Oxohexanoyl-[acp] | cytosol | 2.3.1.85, 2.3.1.86 | k141_183_36281_34605 or k141_199_17654_19330 | -
Dodecanoyl-[acyl-carrier protein]:malonyl-CoA C-acyltransferase(decarboxylating, oxoacyl- and enoyl-reducing) | H+ + NADH + (2E)-Dodecenoyl-[acp] => NAD + Dodecanoyl-ACP | cytosol | 2.3.1.85, 2.3.1.86 | k141_183_36281_34605 or k141_199_17654_19330 | -
dodecanoyl-[acyl-carrier-protein]:malonyl-[acyl-carrier-protein] C-acyltransferase (decarboxylating) | H+ + Dodecanoyl-ACP + Malonyl-acyl-carrierprotein- => CO2 + 3-oxotetradecanoyl-acp + ACP | cytosol | 2.3.1.85, 2.3.1.86 | k141_183_36281_34605 or k141_199_17654_19330 | -
(3R)-3-Hydroxytetradecanoyl-[acyl-carrier-protein]:NADP+ oxidoreductase | NADP + HMA <=> H+ + NADPH + 3-oxotetradecanoyl-acp | cytosol | 2.3.1.85, 2.3.1.86 | k141_183_36281_34605 or k141_199_17654_19330 | -
Dodecanoyl-[acyl-carrier-protein] hydrolase | H2O + Dodecanoyl-ACP => H+ + ACP + ddca | cytosol | 3.1.2.21 | k141_214_99372_101537 | -
(3R)-3-Hydroxybutanoyl-[acyl-carrier-protein] hydro-lyase | D-3-Hydroxyhexanoyl-[acp] <=> H2O + (2E)-Hexenoyl-[acp] | cytosol | 2.3.1.85, 2.3.1.86 | k141_183_36281_34605 or k141_199_17654_19330 | -
Hexanoyl-[acyl-carrier protein]:malonyl-CoA C-acyltransferase(decarboxylating, oxoacyl- and enoyl-reducing) | H+ + NADH + (2E)-Hexenoyl-[acp] => NAD + Hexanoyl-ACP | cytosol | 2.3.1.85, 2.3.1.86 | k141_183_36281_34605 or k141_199_17654_19330 | -
hexanoyl-[acyl-carrier protein]:malonyl-[acyl-carrier-protein] C-acyltransferase (decarboxylating) | H+ + Hexanoyl-ACP + Malonyl-acyl-carrierprotein- => CO2 + 3-oxooctanoyl-acp + ACP | cytosol | 2.3.1.85, 2.3.1.86 | k141_183_36281_34605 or k141_199_17654_19330 | -
(3R)-3-Hydroxyoctanoyl-[acyl-carrier-protein]:NADP+ oxidoreductase | NADP + (R)-3-Hydroxyoctanoyl-[acyl-carrier protein] <=> H+ + NADPH + 3-oxooctanoyl-acp | cytosol | 2.3.1.85, 2.3.1.86 | k141_183_36281_34605 or k141_199_17654_19330 | -
(3R)-3-Hydroxypalmitoyl-[acyl-carrier-protein] hydro-lyase | R-3-hydroxypalmitoyl-acyl-carrierprotein- <=> H2O + (2E)-Hexadecenoyl-[acp] | cytosol | 2.3.1.85, 2.3.1.86 | k141_183_36281_34605 or k141_199_17654_19330 | -
Hexadecanoyl-[acyl-carrier protein]:malonyl-CoA C-acyltransferase(decarboxylating, oxoacyl- and enoyl-reducing) | H+ + NADH + (2E)-Hexadecenoyl-[acp] => NAD + hexadecanoyl-acp | cytosol | 2.3.1.85, 2.3.1.86 | k141_183_36281_34605 or k141_199_17654_19330 | -
(3R)-3-Hydroxybutanoyl-[acyl-carrier-protein] hydro-lyase | (R)-3-Hydroxyoctanoyl-[acyl-carrier protein] => H2O + (2E)-Octenoyl-[acp] | cytosol | 2.3.1.85, 2.3.1.86 | k141_183_36281_34605 or k141_199_17654_19330 | -
Octanoyl-[acyl-carrier protein]:malonyl-CoA C-acyltransferase(decarboxylating, oxoacyl- and enoyl-reducing) | H+ + NADH + (2E)-Octenoyl-[acp] => NAD + Octanoyl-ACP | cytosol | 2.3.1.85, 2.3.1.86 | k141_183_36281_34605 or k141_199_17654_19330 | -
Octanoyl-[acyl-carrier protein]:malonyl-[acyl-carrier-protein] C-acyltransferase (decarboxylating) | H+ + Octanoyl-ACP + Malonyl-acyl-carrierprotein- => CO2 + 3-oxodecanoyl-acp + ACP | cytosol | 2.3.1.85, 2.3.1.86 | k141_183_36281_34605 or k141_199_17654_19330 | -
(3R)-3-Hydroxydecanoyl-[acyl-carrier-protein]:NADP+ oxidoreductase | H+ + NADPH + 3-oxodecanoyl-acp => NADP + (R)-3-Hydroxydecanoyl-[acyl-carrier protein] | cytosol | 2.3.1.85, 2.3.1.86 | k141_183_36281_34605 or k141_199_17654_19330 | -
(3R)-3-Hydroxybutanoyl-[acyl-carrier-protein] hydro-lyase | (R)-3-Hydroxydecanoyl-[acyl-carrier protein] <=> H2O + (2E)-Decenoyl-[acp] | cytosol | 2.3.1.85, 2.3.1.86 | k141_183_36281_34605 or k141_199_17654_19330 | -
Decanoyl-[acyl-carrier protein]:malonyl-CoA C-acyltransferase(decarboxylating, oxoacyl- and enoyl-reducing) | H+ + NADH + (2E)-Decenoyl-[acp] => NAD + Decanoyl-ACP | cytosol | 2.3.1.85, 2.3.1.86 | k141_183_36281_34605 or k141_199_17654_19330 | -
Decanoyl-[acyl-carrier protein]:malonyl-[acyl-carrier-protein] C-acyltransferase (decarboxylating) | H+ + Decanoyl-ACP + Malonyl-acyl-carrierprotein- => CO2 + 3-oxododecanoyl-acp + ACP | cytosol | 2.3.1.85, 2.3.1.86 | k141_183_36281_34605 or k141_199_17654_19330 | -
(3R)-3-Hydroxydodecanoyl-[acyl-carrier-protein]:NADP+ oxidoreductase | NADP + D-3-Hydroxydodecanoyl-[acp] <=> H+ + NADPH + 3-oxododecanoyl-acp | cytosol | 2.3.1.85, 2.3.1.86 | k141_183_36281_34605 or k141_199_17654_19330 | -
fatty-acyl-ACP hydrolase | H2O + Decanoyl-ACP => H+ + ACP + Decanoate | cytosol | 3.1.2.14 | - | -
fatty-acyl-ACP hydrolase | H2O + Octanoyl-ACP => H+ + ACP + octanoate | cytosol | 3.1.2.14 | - | -
(3R)-3-Hydroxypalmitoyl-[acyl-carrier-protein] hydro-lyase | HMA <=> H2O + (2E)-Tetradecenoyl-[acp] | cytosol | 2.3.1.85, 2.3.1.86 | k141_183_36281_34605 or k141_199_17654_19330 | -
Tetradecanoyl-[acyl-carrier protein]:malonyl-CoA C-acyltransferase(decarboxylating, oxoacyl- and enoyl-reducing) | H+ + NADH + (2E)-Tetradecenoyl-[acp] => NAD + Myristoyl-ACP | cytosol | 2.3.1.85, 2.3.1.86 | k141_183_36281_34605 or k141_199_17654_19330 | -
Tetradecanoyl-[acyl-carrier protein]:malonyl-[acyl-carrier-protein] C-acyltransferase (decarboxylating) | H+ + Myristoyl-ACP + Malonyl-acyl-carrierprotein- => CO2 + 3-oxohexadecanoyl-acp + ACP | cytosol | 2.3.1.85, 2.3.1.86 | k141_183_36281_34605 or k141_199_17654_19330 | -
(3R)-3-Hydroxypalmitoyl-[acyl-carrier-protein]:NADP+ oxidoreductase | NADP + R-3-hydroxypalmitoyl-acyl-carrierprotein- <=> H+ + NADPH + 3-oxohexadecanoyl-acp | cytosol | 2.3.1.85, 2.3.1.86 | k141_183_36281_34605 or k141_199_17654_19330 | -
fatty-acyl-ACP hydrolase | H2O + Myristoyl-ACP => H+ + ACP + Myristic acid | cytosol | 3.1.2.14 | - | -
(3R)-3-Hydroxybutanoyl-[acyl-carrier protein]:NADP+ oxidoreductase | NADP + (R)-3-Hydroxybutanoyl-[acyl-carrier protein] <=> H+ + NADPH + Acetoacetyl-ACP | cytosol | 2.3.1.85, 2.3.1.86 | k141_183_36281_34605 or k141_199_17654_19330 | -
Acyl-[acyl-carrier-protein]:malonyl-[acyl-carrier-protein] C-acyltransferase (decarboxylating) | H+ + Malonyl-acyl-carrierprotein- + Acetyl-ACP => CO2 + Acetoacetyl-ACP + ACP | cytosol | 2.3.1.85, 2.3.1.86 | k141_183_36281_34605 or k141_199_17654_19330 | -
fatty-acyl-ACP hydrolase | H2O + Octadecanoyl-ACP => H+ + ACP + ocdca | cytosol | 3.1.2.14 | - | -
RXN-9548 | H2O + Stearoyl-[acyl-carrier protein] => H+ + ACP + ocdca | cytosol | 3.1.2.14 | - | -

Subsystem: cis-vaccenate biosynthesis